Pathway: DNA replication - Cupriavidus sp. P-10
KEGG pathway cupp03030
Organism: Cupriavidus sp. P-10 (Prokaryotes > Bacteria > Betaproteobacteria > Cupriavidus)
Projected from a reference pathway through KEGG orthologs, so not all of it need apply to this organism.
Only part of this genome's gene assignments is listed here.
Class: Genetic Information Processing > Replication and repair

[Genes]
ligA (CTP10_R17810): DNA ligase (NAD+) [K01972; EC 6.5.1.2]
polA (CTP10_R24070): DNA polymerase I [K02335; EC 2.7.7.7]
dnaE (CTP10_R07830): DNA polymerase III subunit alpha [K02337; EC 2.7.7.7]
CTP10_R21370: DNA polymerase III subunit epsilon [K02342; EC 2.7.7.7]
CTP10_R61560: 3'-5' exonuclease [K02342; EC 2.7.7.7]
ssb (CTP10_R03450): single-strand DNA-binding protein [K03111]
ssb (CTP10_R75160): single-strand DNA-binding protein [K03111]
ssb (CTP10_R79210): single-strand DNA-binding protein [K03111]
rnhA (CTP10_R21730): ribonuclease HI [K03469; EC 3.1.26.4]
rnhB (CTP10_R17620): ribonuclease HII [K03470; EC 3.1.26.4]
